AGORA2 Salmonella enterica subsp enterica serovar Typhimurium str 4 74: Unassigned
Organism: Salmonella enterica subsp enterica serovar Typhimurium str 4 74
6 reactions and 22 genes.

1. Oxaloacetate Decarboxylase (OAADC), EC 1.1.1.38, 1.1.1.40, 4.1.1.-, 4.1.1.3
   H+ + Oxaloacetate → CO2 + Pyruvate  (cytosol)
   Genes: (AX02_RS21965 or AX02_RS04055 or AX02_RS07840) or (AX02_RS21960 or AX02_RS07845 or AX02_RS04050 or WP_000150421.1) or (AX02_RS21955 or AX02_RS04045 or AX02_RS07850)

2. Propanoate:CoA ligase (AMP-forming) irreversible (r0318i)
   ATP + H+ + Propionate → Propinol adenylate + Diphosphate  (cytosol)
   Genes: AX02_RS02070 or WP_000083882.1

3. Propinol Adenylate:Coa Ligase (AMP-Forming) Ec:6.2.1.17 Ec:6.2.1.1 (r0220)
   Propinol adenylate + CoA ⇌ AMP + H+ + Propanoyl-CoA  (cytosol)
   Genes: AX02_RS02070 or WP_000083882.1

4. ATP:(R)-Glycerate 3-Phosphotransferase Ec:2.7.1.31 (r0339)
   ATP + D-glycerate → 3-Phospho-D-glycerate + ADP + H+  (cytosol)
   Genes: (AX02_RS19815 or WP_000706479.1 or AX02_RS17290 or AX02_RS06565 or WP_001520562.1 or WP_000706331.1) or (WP_044815611.1 or AX02_RS16990 or AX02_RS11355)

5. Isocitrate:NADP+ Oxidoreductase (Decarboxylating) Ec:1.1.1.42 (r0422)
   Isocitrate + NADP+ ⇌ oxalatosuccinate(3-) + H+ + NADPH  (cytosol)
   Genes: AX02_RS10220

6. Oxalosuccinate:NADP+ Oxidoreductase (Decarboxylating) Ec:1.1.1.42 (r0082)
   oxalatosuccinate(3-) + H+ → 2-Oxoglutarate + CO2  (cytosol)
   Genes: AX02_RS10220

Genes: AX02_RS21965, AX02_RS04055, AX02_RS07840, AX02_RS21960, AX02_RS07845, AX02_RS04050, WP_000150421.1, AX02_RS21955, AX02_RS04045, AX02_RS07850, AX02_RS10220, AX02_RS02070, WP_000083882.1, AX02_RS19815, WP_000706479.1, AX02_RS17290, AX02_RS06565, WP_001520562.1, WP_000706331.1, WP_044815611.1, AX02_RS16990, AX02_RS11355